Tyrosine metabolism in Lactobacillus iners LEAF 2062A h1
Subsystem of AGORA2 Lactobacillus iners LEAF 2062A h1, a genome-scale metabolic model of Lactobacillus iners LEAF 2062A h1, version 2.01. It holds 3 reactions and 3 genes.
Reactions are grouped by the subsystem they have in other AGORA2 strains.

1. 3, 4-Dihydroxyphenylethyleneglycol:NAD+ Oxidoreductase, EC 1.1.1.1
   3,4-Dihydroxymandelaldehyde + proton + Nicotinamide adenine dinucleotide - reduced <-> 3,4-Dihydroxyphenylethyleneglycol + Nicotinamide adenine dinucleotide  (cytoplasm)
   Genes: HMPREF9218_RS00495

2. 3-Maleylpyruvate cis-trans-isomerase
   Maleylpyruvate <-> 3-Fumarylpyruvate  (cytoplasm)
   Genes: WP_006732983.1

3. Tyrosine Transaminase, EC 2.6.1.1, 2.6.1.5, 2.6.1.57, 2.6.1.9
   2-Oxoglutarate + L-tyrosine <-> 3-(4-hydroxyphenyl)pyruvate + L-glutamate  (cytoplasm)
   Genes: 879303.3.630_18.peg

Genes: HMPREF9218_RS00495, WP_006732983.1, 879303.3.630_18.peg